A KEGG organism pathway
Organism: Pedobacter sp. D749 (Prokaryotes > Bacteria > Bacteroidota > Pedobacter)
Derived from the reference map by orthology, which does not show that the pathway is active here.
Only part of this genome's gene assignments is listed here.

[Reaction sequence 1 (genes listed for only part of it)]
Step 1: D-Ribulose 5-phosphate => D-Arabinose 5-phosphate. Reaction R01530.
Step 2: D-Arabinose 5-phosphate => 3-Deoxy-D-manno-octulosonate 8-phosphate. 3-Deoxy-D-manno-octulosonate 8-phosphate + Orthophosphate <=> Phosphoenolpyruvate + D-Arabinose 5-phosphate + H2O (R03254, EC 2.5.1.55). Catalysed by 2-dehydro-3-deoxyphosphooctonate aldolase (KDO 8-P synthase): kdsA (KYH19_10275).
Step 3: 3-Deoxy-D-manno-octulosonate 8-phosphate => 3-Deoxy-D-manno-octulosonate. 3-Deoxy-D-manno-octulosonate 8-phosphate + H2O <=> 3-Deoxy-D-manno-octulosonate + Orthophosphate (R03350, EC 3.1.3.45). Catalysed by 3-deoxy-D-manno-octulosonate 8-phosphate phosphatase (KDO 8-P phosphatase): KYH19_03270.
Step 4: 3-Deoxy-D-manno-octulosonate => CMP-3-deoxy-D-manno-octulosonate. CTP + 3-Deoxy-D-manno-octulosonate <=> Diphosphate + CMP-3-deoxy-D-manno-octulosonate (R03351, EC 2.7.7.38). Catalysed by 3-deoxy-manno-octulosonate cytidylyltransferase (CMP-KDO synthetase): kdsB (KYH19_06875).

[Reaction sequence 2 (genes listed for only part of it)]
Step 1: D-Glucose 1-phosphate => dTDP-glucose. dTTP + D-Glucose 1-phosphate <=> Diphosphate + dTDP-glucose (R02328, EC 2.7.7.24). Catalysed by glucose-1-phosphate thymidylyltransferase: rfbA (KYH19_22120).
Step 2: dTDP-glucose => dTDP-4-oxo-6-deoxy-D-glucose. Reaction R06513.
Step 3: dTDP-4-oxo-6-deoxy-D-glucose <=> dTDP-4-dehydro-beta-L-rhamnose (R06514, EC 5.1.3.13). Catalysed by dTDP-4-dehydrorhamnose 3,5-epimerase: rfbC (KYH19_22110).
Step 4: dTDP-4-dehydro-beta-L-rhamnose => dTDP-L-rhamnose. Reaction R02777.

[Reaction sequence 3 (genes listed for only part of it)]
Step 1: D-Fructose 6-phosphate => D-Glucosamine 6-phosphate. L-Glutamine + D-Fructose 6-phosphate <=> L-Glutamate + D-Glucosamine 6-phosphate (R00768, EC 2.6.1.16). Catalysed by glutamine---fructose-6-phosphate transaminase (isomerizing): glmS (KYH19_22370).
Step 2: D-Glucosamine 6-phosphate => alpha-D-Glucosamine 1-phosphate. Reaction R02060.
Step 3: alpha-D-Glucosamine 1-phosphate => N-Acetyl-alpha-D-glucosamine 1-phosphate. Reaction R05332.
Step 4: N-Acetyl-alpha-D-glucosamine 1-phosphate => UDP-N-acetyl-alpha-D-glucosamine. Reaction R00416.
Step 5: UDP-N-acetyl-alpha-D-glucosamine => UDP-N-acetyl-3-(1-carboxyvinyl)-D-glucosamine. Phosphoenolpyruvate + UDP-N-acetyl-alpha-D-glucosamine <=> UDP-N-acetyl-3-(1-carboxyvinyl)-D-glucosamine + Orthophosphate (R00660, EC 2.5.1.7). Catalysed by UDP-N-acetylglucosamine 1-carboxyvinyltransferase: murA (KYH19_04015).
Step 6: UDP-N-acetyl-3-(1-carboxyvinyl)-D-glucosamine => UDP-N-acetylmuramate. UDP-N-acetylmuramate + NAD+ <=> UDP-N-acetyl-3-(1-carboxyvinyl)-D-glucosamine + NADH + H+ (R03191, EC 1.3.1.98). Catalysed by UDP-N-acetylmuramate dehydrogenase: murB (KYH19_17560). Alternatively: UDP-N-acetylmuramate + NADP+ <=> UDP-N-acetyl-3-(1-carboxyvinyl)-D-glucosamine + NADPH + H+ (R03192, EC 1.3.1.98). Catalysed by UDP-N-acetylmuramate dehydrogenase: murB.

[Further reactions]
  D-Mannose 6-phosphate <=> D-Mannose 1-phosphate (R01818, EC 5.4.2.8). Catalysed by phosphomannomutase: glmM (KYH19_12605).
  GDP-mannose => GDP-4-dehydro-6-deoxy-D-mannose. GDP-mannose <=> GDP-4-dehydro-6-deoxy-D-mannose + H2O (R00888, EC 4.2.1.47). Catalysed by GDPmannose 4,6-dehydratase: KYH19_22310.
  UDP-2-acetamido-2,6-dideoxy-beta-L-talose <=> UDP-N-acetyl-beta-L-fucosamine (R10676, EC 5.1.3.28). Catalysed by UDP-N-acetyl-L-fucosamine synthase: wecB (KYH19_22155).
  alpha-D-Glucose => alpha-D-Glucose 6-phosphate. ATP + alpha-D-Glucose <=> ADP + alpha-D-Glucose 6-phosphate (R01786, EC 2.7.1.2). Catalysed by glucokinase: KYH19_04840.
  myo-Inositol => D-Glucuronate. myo-Inositol + Oxygen <=> D-Glucuronate + H2O (R01184, EC 1.13.99.1). Catalysed by inositol oxygenase: KYH19_06320.
  UDP-glucose <=> UDP-alpha-D-galactose (R00291, EC 5.1.3.2). Catalysed by UDP-glucose 4-epimerase: galE (KYH19_24080).
  dTDP-6-deoxy-beta-L-talose <=> dTDP-L-rhamnose (R10279, EC 5.1.3.25). Catalysed by dTDP-L-rhamnose 4-epimerase: KYH19_22205.
  alpha-D-Glucose 6-phosphate <=> D-Fructose 6-phosphate (R13199, EC 5.3.1.9). Catalysed by glucose-6-phosphate isomerase: pgi (KYH19_17165).

This pathway is Biosynthesis of nucleotide sugars - Pedobacter sp. D749.
KEGG pathway pev01250
Class: Pathway map

[Modules complete in this genome]
  CMP-KDO biosynthesis, ribulose-5P => CMP-KDO (M00063)
  dTDP-L-Rha biosynthesis, Glc-1P => dTDP-L-Rha (M00793)
